Pathway: O-Antigen repeat unit biosynthesis - Gardnerella vaginalis 409-05
KEGG pathway gva00542
Organism: Gardnerella vaginalis 409-05 (Prokaryotes > Bacteria > Actinomycetota > Gardnerella)
Genes are placed on KEGG's reference pathway by orthology. The organism may not use every step.
Only part of this genome's gene assignments is listed here.
Class: Metabolism > Glycan biosynthesis and metabolism

## Genes
* HMPREF0424_1083: glycosyltransferase, group 4 family [K02851; EC 2.7.8.33, 2.7.8.35]
